One subsystem of iSyn706 (extrevaro/CYANICA), a genome-scale metabolic model of an organism or community that the file does not name: 3 reactions.

reaction | equation | compartment | EC | gene rule | PMID
acetyl-CoA:3-methyl-2-oxobutanoate C-acetyltransferase (thioester-hydrolysing, carboxymethyl-forming); | Coenzyme A + 3-Carboxy-3-hydroxy-4-methylpentanoate ⇌ H2O + Acetyl-CoA + 3-Methyl-2-oxobutanoate | cytoplasm | - | - | -
rxn05109 | H2O + Acetyl-CoA + Pyruvate → Coenzyme A + (R)-2-Methylmalate | cytoplasm | - | - | -
L-Valine:pyruvate aminotransferase | Pyruvate + L-Valine → L-Alanine + 3-Methyl-2-oxobutanoate | cytoplasm | - | - | -

Subsystem: Valine, leucine and isoleucine biosynthesis